Cardiolipin Biosynthesis CL(18:1(11Z)/18:3(9Z,12Z,15Z)/20:1(11Z)/22:1(13Z)) (SMP0099648, PW100671)

Organism: Drosophila melanogaster
Category: Metabolic

Description
Cardiolipin (CL) is an important component of the inner mitochondrial membrane where it constitutes about 20% of the total lipid composition. It is essential for the optimal function of numerous enzymes that are involved in mitochondrial energy metabolism (Wikipedia). Cardiolipin biosynthesis occurs mainly in the mitochondria, but there also exists an alternative synthesis route for CDP-diacylglycerol that takes place in the endoplasmic reticulum. This second route may supplement this pathway. All membrane-localized enzymes are coloured dark green in the image. First, dihydroxyacetone phosphate (or glycerone phosphate) from glycolysis is used by the cytosolic enzyme glycerol-3-phosphate dehydrogenase [NAD(+)] to synthesize sn-glycerol 3-phosphate. Second, the mitochondrial outer membrane enzyme glycerol-3-phosphate acyltransferase esterifies an acyl-group to the sn-1 position of sn-glycerol 3-phosphate to form 1-acyl-sn-glycerol 3-phosphate (lysophosphatidic acid or LPA). Third, the enzyme 1-acyl-sn-glycerol-3-phosphate acyltransferase converts LPA into phosphatidic acid (PA or 1,2-diacyl-sn-glycerol 3-phosphate) by esterifying an acyl-group to the sn-2 position of the glycerol backbone. PA is then transferred to the inner mitochondrial membrane to continue cardiolipin synthesis. Fourth, magnesium-dependent phosphatidate cytidylyltransferase catalyzes the conversion of PA into CDP-diacylglycerol. Fifth, CDP-diacylglycerol--glycerol-3-phosphate 3-phosphatidyltransferase synthesizes phosphatidylglycerophosphate (PGP). Sixth, phosphatidylglycerophosphatase and protein-tyrosine phosphatase dephosphorylates PGP to form phosphatidylglycerol (PG). Last, cardiolipin synthase catalyzes the synthesis of cardiolipin by transferring a phosphatidyl group from a second CDP-diacylglycerol to PG. It requires a divalent metal cation cofactor.

Proteins
Phosphatidate cytidylyltransferase (CdsA-RA, B6IDT4); BcDNA.GH07066 (mino, Q9Y137); 1-acyl-sn-glycerol-3-phosphate acyltransferase (Agpat1, Q9VYJ4); Glycerol-3-phosphate dehydrogenase [NAD(+)], cytoplasmic (Gpdh, Q9VML0); CDP-diacylglycerol--glycerol-3-phosphate 3-phosphatidyltransferase (PL D, Q9VE36); Phosphatidylglycerophosphatase and protein-tyrosine phosphatase 1 (PTPMT1, Q9VCI6); Probable cardiolipin synthase (CMP-forming) (CLS, Q9VBN4)

Metabolites
CDP-DG(18:1(11Z)/18:3(9Z,12Z,15Z)); CDP-DG(20:1(11Z)/22:1(13Z)); CL(18:1(11Z)/18:3(9Z,12Z,15Z)/20:1(11Z)/22:1(13Z)); Coenzyme A; Cytidine monophosphate; Cytidine triphosphate; Dihydroxyacetone phosphate; Glycerol 3-phosphate; Hydrogen Ion; LPA(18:1(11Z)/0:0); NAD; NADH; PA(18:1(11Z)/18:3(9Z,12Z,15Z)); PG(18:1(11Z)/18:3(9Z,12Z,15Z)); PGP(18:1(11Z)/18:3(9Z,12Z,15Z)); Phosphate; Pyrophosphate; Water; alpha-Linolenoyl-CoA; cis-Vaccenoyl-CoA

Reactions and transport
1. NADH + Dihydroxyacetone phosphate + Hydrogen Ion => NAD + Glycerol 3-phosphate; enzyme: Glycerol-3-phosphate dehydrogenase [NAD(+)], cytoplasmic (Gpdh)
2. Glycerol 3-phosphate + cis-Vaccenoyl-CoA => Coenzyme A + LPA(18:1(11Z)/0:0); enzyme: BcDNA.GH07066 (mino)
3. alpha-Linolenoyl-CoA + LPA(18:1(11Z)/0:0) => Coenzyme A + PA(18:1(11Z)/18:3(9Z,12Z,15Z)); enzyme: 1-acyl-sn-glycerol-3-phosphate acyltransferase (Agpat1)
4. Transport: PA(18:1(11Z)/18:3(9Z,12Z,15Z)) [Mitochondrial Outer Membrane] => PA(18:1(11Z)/18:3(9Z,12Z,15Z)) [Mitochondrial Inner Membrane]
5. Cytidine triphosphate + PA(18:1(11Z)/18:3(9Z,12Z,15Z)) => CDP-DG(18:1(11Z)/18:3(9Z,12Z,15Z)) + Pyrophosphate; enzyme: Phosphatidate cytidylyltransferase (CdsA-RA); EC 2.7.7.41
6. CDP-DG(18:1(11Z)/18:3(9Z,12Z,15Z)) + Glycerol 3-phosphate => Cytidine monophosphate + PGP(18:1(11Z)/18:3(9Z,12Z,15Z)); enzyme: CDP-diacylglycerol--glycerol-3-phosphate 3-phosphatidyltransferase (PL D); EC 2.7.8.5
7. Water + PGP(18:1(11Z)/18:3(9Z,12Z,15Z)) => PG(18:1(11Z)/18:3(9Z,12Z,15Z)) + Phosphate; enzyme: Phosphatidylglycerophosphatase and protein-tyrosine phosphatase 1 (PTPMT1)
8. PG(18:1(11Z)/18:3(9Z,12Z,15Z)) + CDP-DG(20:1(11Z)/22:1(13Z)) => Cytidine monophosphate + CL(18:1(11Z)/18:3(9Z,12Z,15Z)/20:1(11Z)/22:1(13Z)); enzyme: Probable cardiolipin synthase (CMP-forming) (CLS)

Linked pathways
Glycolysis via Dihydroxyacetone phosphate